Propanoate metabolism in Caecibacter massiliensis == Megasphaera hexanoica (metagenomic species pangenome msp_0659)
Subsystem of Gut microbiome atlas model msp_0659, a genome-scale metabolic model of Caecibacter massiliensis == Megasphaera hexanoica (metagenomic species pangenome msp_0659). It holds 7 reactions.
The model file names no subsystems; reactions are grouped by the subsystem or pathway that their identifiers have in BiGG, VMH, KEGG or MetaCyc, so a group may be only a fragment of its pathway.

- Phosphate + H+ + Propionyl-CoA ⇌ CoA + Propionyl phosphate in the cytosol. acetyl-CoA:phosphate acetyltransferase (EC 2.3.1.8), no gene assigned.
- ADP + Propionyl phosphate → ATP + H+ + Propionate in the cytosol. ATP:acetate phosphotransferase (EC 2.7.2.1, 2.7.2.15), no gene assigned.
- NADH + H+ + 2-Oxobutyrate → NAD + 2-Hydroxybutyrate in the cytosol. 2-Hydroxybutyrate:NAD+ oxidoreductase (EC 1.1.1.27), no gene assigned.
- Glycerone-phosphate → Phosphate + H+ + 2-Oxopropanal in the cytosol. Glycerone-phosphate phospho-lyase (EC 4.2.3.3), no gene assigned.
- NADH + H+ + L-Lactaldehyde → NAD + 1,2-Propanediol in the cytosol. Propane-1,2-diol:NAD+ oxidoreductase (EC 1.1.1.77), no gene assigned.
- NADH + H+ + Propanal → NAD + Optal in the cytosol. Propane-1,3-diol:NAD+ 1-oxidoreductase (EC 1.1.1.202), no gene assigned.
- Propionyl-CoA + Electron-transferring flavoprotein ⇌ Acrylyl-CoA + Reduced electron-transferring flavoprotein in the cytosol. Propanoyl-CoA:(acceptor) 2,3-oxidoreductase (EC 1.3.99.3), no gene assigned.